Lipoic acid metabolism in Mycobacterium tuberculosis (strain ATCC 25177 / H37Ra)
Subsystem of Path2Models BMID000000140923, a genome-scale metabolic model of Mycobacterium tuberculosis (strain ATCC 25177 / H37Ra). It holds 4 reactions and 2 genes.
The model assigns no subsystems; reactions are grouped by the KEGG pathway of their KEGG reaction, so a group may be only a fragment of its pathway. Arrows are two-way because the pipeline did not curate directions.

1. protein N6-(octanoyl)lysine:sulfur sulfurtransferase, EC 2.8.1.8
   2 5'-deoxyadenosine + 2 L-methionine zwitterion + a [lipoyl-carrier protein] N6-lipoyl-L-lysine ⇌ 2 S-adenosyl-L-methionine + Protein N6-(octanoyl)lysine + 2 a sulfur acceptor  (intracellular)
   Genes: MRA_2234

2. octanoyl-[acp]:protein N6-octanoyltransferase, EC 2.3.1.181
   apoprotein + octanoyl-[acyl-carrier protein] ⇌ Protein N6-(octanoyl)lysine + holo-[acyl-carrier protein]  (intracellular)
   Genes: MRA_2233

3. lipoyl-[acp]:protein N6-lipoyltransferase, EC 2.3.1.181
   holo-[acyl-carrier protein] + a [lipoyl-carrier protein] N6-lipoyl-L-lysine ⇌ Lipoyl-[acp] + apoprotein  (intracellular)
   Genes: MRA_2233

4. octanoyl-[acp]:sulfur sulfurtransferase, EC 2.8.1.8
   2 5'-deoxyadenosine + 2 L-methionine zwitterion + Lipoyl-[acp] ⇌ 2 S-adenosyl-L-methionine + 2 a sulfur acceptor + octanoyl-[acyl-carrier protein]  (intracellular)
   Genes: MRA_2234